Nucleotide salvage pathway in Subdoligranulum variabile DSM 15176
Subsystem of AGORA 1.03 Subdoligranulum variabile DSM 15176, a genome-scale metabolic model of Subdoligranulum variabile DSM 15176. It holds 4 reactions and 6 genes.

1. Adenine Phosphoribosyltransferase, EC 2.4.2.7, 2.4.2.8
   Adenine + 5-Phospho-alpha-D-ribose 1-diphosphate -> AMP + Diphosphate  (cytosol)
   Genes: 411471.5.peg.3677 or 411471.5.peg.754

2. Guanine Phosphoribosyltransferase, EC 2.4.2.22, 2.4.2.7, 2.4.2.8
   Guanine + 5-Phospho-alpha-D-ribose 1-diphosphate -> GMP + Diphosphate  (cytosol)
   Genes: 411471.5.peg.3809 or 411471.5.peg.621

3. Hypoxanthine Phosphoribosyltransferase (Hypoxanthine), EC 2.4.2.8
   Hypoxanthine + 5-Phospho-alpha-D-ribose 1-diphosphate -> IMP + Diphosphate  (cytosol)
   Genes: 411471.5.peg.3809 or 411471.5.peg.621

4. uracil phosphoribosyltransferase, EC 2.4.2.9
   5-Phospho-alpha-D-ribose 1-diphosphate + uracil -> Diphosphate + UMP  (cytosol)
   Genes: 411471.5.peg.2606 or 411471.5.peg.3345